Histidine metabolism in Blautia nov ERR2230064
Subsystem of AGORA2 Blautia nov ERR2230064, a genome-scale metabolic model of Blautia nov ERR2230064, version 2.01. It holds 11 reactions and 12 genes.

1. ATP phosphoribosyltransferase, EC 2.4.2.17
   ATP + 5-Phospho-alpha-D-ribose 1-diphosphate → Diphosphate + 1-(5-Phosphoribosyl)-ATP  (cytosol)
   Genes: ERR2230064.contigs.RAST.CDS.3221 or (ERR2230064.contigs.RAST.CDS.3220 and unknown gene)
   MetaNetX MNXR68424

2. phosphoribosyl-ATP pyrophosphatase, EC 3.6.1.31
   H2O + 1-(5-Phosphoribosyl)-ATP → H+ + Diphosphate + 1-(5-Phosphoribosyl)-AMP  (cytosol)
   Genes: ERR2230064.contigs.RAST.CDS.3224 and ERR2230064.contigs.RAST.CDS.3224
   MetaNetX MNXR4426

3. phosphoribosyl-AMP cyclohydrolase, EC 3.5.4.19
   H2O + 1-(5-Phosphoribosyl)-AMP → 1-(5-Phosphoribosyl)-5-[(5-phosphoribosylamino)methylideneamino]imidazole-4-carboxamide  (cytosol)
   Genes: ERR2230064.contigs.RAST.CDS.3224 and ERR2230064.contigs.RAST.CDS.3224
   MetaNetX MNXR4424

4. 1-(5-phosphoribosyl)-5-[(5-phosphoribosylamino)methylideneamino)imidazole-4-carboxamide isomerase, EC 5.3.1.16
   1-(5-Phosphoribosyl)-5-[(5-phosphoribosylamino)methylideneamino]imidazole-4-carboxamide ⇌ 5-[(5-phospho-1-deoxyribulos-1-ylamino)methylideneamino]-1-(5-phosphoribosyl)imidazole-4-carboxamide  (cytosol)
   Genes: ERR2230064.contigs.RAST.CDS.2541 or ERR2230064.contigs.RAST.CDS.3224
   MetaNetX MNXR4439

5. Imidazole-glycerol-3-phosphate synthase, EC 2.4.2.-
   L-glutamine + 5-[(5-phospho-1-deoxyribulos-1-ylamino)methylideneamino]-1-(5-phosphoribosyl)imidazole-4-carboxamide → 5-Amino-1-(5-Phospho-D-ribosyl)imidazole-4-carboxamide + D-erythro-1-(Imidazol-4-yl)glycerol 3-phosphate + L-glutamate + H+  (cytosol)
   Genes: ERR2230064.contigs.RAST.CDS.2818 and ERR2230064.contigs.RAST.CDS.2819
   MetaNetX MNXR31741

6. imidazoleglycerol-phosphate dehydratase, EC 4.2.1.19
   D-erythro-1-(Imidazol-4-yl)glycerol 3-phosphate → H2O + 3-(Imidazol-4-yl)-2-oxopropyl phosphate  (cytosol)
   Genes: ERR2230064.contigs.RAST.CDS.3223
   MetaNetX MNXR3090

7. Histidinol-phosphate aminotransferase (EC 2.6.1.9)
   2-Oxoglutarate + L-Histidinol phosphate ⇌ L-glutamate + 3-(Imidazol-4-yl)-2-oxopropyl phosphate  (cytosol)
   Genes: ERR2230064.contigs.RAST.CDS.750 and unknown gene
   MetaNetX MNXR31722

8. histidinol-phosphatase, EC 3.1.3.15
   H2O + L-Histidinol phosphate → L-Histidinol + phosphate  (cytosol)
   Genes: ERR2230064.contigs.RAST.CDS.1668
   MetaNetX MNXR2969

9. L-histidinol:NAD+ oxidoreductase
   L-Histidinol + NAD+ ⇌ H+ + L-Histidinal + NADH  (cytosol)
   Genes: ERR2230064.contigs.RAST.CDS.3222
   MetaNetX MNXR58251

10. L-histidinal:NAD+ oxidoreductase
   H2O + L-Histidinal + NAD+ → 2 H+ + L-histidine + NADH  (cytosol)
   Genes: ERR2230064.contigs.RAST.CDS.3222
   MetaNetX MNXR59227

11. Imidazole Acetaldeyde Dehydrogenase, EC 1.2.1.3
   H2O + imidazole-4-acetaldehyde + NAD+ → 2 H+ + imidazol-4-ylacetate + NADH  (cytosol)
   Genes: ERR2230064.contigs.RAST.CDS.842 or ERR2230064.contigs.RAST.CDS.496
   Rhea 31062; KEGG R04065; MetaNetX MNXR95745